Cardiolipin Biosynthesis CL(16:1(9Z)/16:1(9Z)/22:6(4Z,7Z,10Z,13Z,16Z,19Z)/16:0) (SMP0027593, PW028470)

Organism: Homo sapiens
Category: Metabolic

Summary
Cardiolipin (CL) is an important component of the inner mitochondrial membrane where it constitutes about 20% of the total lipid composition. It is essential for the optimal function of numerous enzymes that are involved in mitochondrial energy metabolism. (Wikipedia) Cardiolipin biosynthesis occurs mainly in the mitochondria, but there also exists an alternative synthesis route for CDP-diacylglycerol that takes place in the endoplasmic reticulum. This second route may supplement this pathway. All membrane-localized enzymes are coloured dark green in the image. First, dihydroxyacetone phosphate (or glycerone phosphate) from glycolysis is used by the cytosolic enzyme glycerol-3-phosphate dehydrogenase [NAD(+)] to synthesize sn-glycerol 3-phosphate. Second, the mitochondrial outer membrane enzyme glycerol-3-phosphate acyltransferase esterifies an acyl-group to the sn-1 position of sn-glycerol 3-phosphate to form 1-acyl-sn-glycerol 3-phosphate (lysophosphatidic acid or LPA). Third, the enzyme 1-acyl-sn-glycerol-3-phosphate acyltransferase converts LPA into phosphatidic acid (PA or 1,2-diacyl-sn-glycerol 3-phosphate) by esterifying an acyl-group to the sn-2 position of the glycerol backbone. PA is then transferred to the inner mitochondrial membrane to continue cardiolipin synthesis. Fourth, magnesium-dependent phosphatidate cytidylyltransferase catalyzes the conversion of PA into CDP-diacylglycerol. Fifth, CDP-diacylglycerol--glycerol-3-phosphate 3-phosphatidyltransferase synthesizes phosphatidylglycerophosphate (PGP). Sixth, phosphatidylglycerophosphatase and protein-tyrosine phosphatase dephosphorylates PGP to form phosphatidylglycerol (PG). Last, cardiolipin synthase catalyzes the synthesis of cardiolipin by transferring a phosphatidyl group from a second CDP-diacylglycerol to PG. It requires a divalent metal cation cofactor.

Proteins
Phosphatidate cytidylyltransferase 2 (CDS2, O95674); Cardiolipin synthase (CRLS1, Q9UJA2); CDP-diacylglycerol--glycerol-3-phosphate 3-phosphatidyltransferase, mitochondrial (PGS1, Q32NB8); Glycerol-3-phosphate acyltransferase 1, mitochondrial (GPAM, Q9HCL2); Glycerol-3-phosphate dehydrogenase [NAD(+)], cytoplasmic (GPD1, P21695); Phosphatidylglycerophosphatase and protein-tyrosine phosphatase 1 (PTPMT1, Q8WUK0); 1-acyl-sn-glycerol-3-phosphate acyltransferase epsilon (AGPAT5, Q9NUQ2)

Metabolites
CDP-DG(16:1(9Z)/16:1(9Z)); CDP-DG(22:6(4Z,7Z,10Z,13Z,16Z,19Z)/16:0); CL(16:1(9Z)/16:1(9Z)/22:6(4Z,7Z,10Z,13Z,16Z,19Z)/16:0); Coenzyme A; Cytidine monophosphate; Cytidine triphosphate; Dihydroxyacetone phosphate; Glycerol 3-phosphate; Hydrogen Ion; LPA(16:1(9Z)/0:0); NAD; NADH; PA(16:1(9Z)/16:1(9Z)); PG(16:1(9Z)/16:1(9Z)); PGP(16:1(9Z)/16:1(9Z)); Palmitoleyl-CoA; Phosphate; Pyrophosphate; Water

Reactions and transport
1. NADH + Dihydroxyacetone phosphate + Hydrogen Ion => NAD + Glycerol 3-phosphate; catalyst: Glycerol-3-phosphate dehydrogenase [NAD(+)], cytoplasmic (GPD1)
2. Palmitoleyl-CoA + Glycerol 3-phosphate => Coenzyme A + LPA(16:1(9Z)/0:0); catalyst: Glycerol-3-phosphate acyltransferase 1, mitochondrial (GPAM)
3. LPA(16:1(9Z)/0:0) + Palmitoleyl-CoA => Coenzyme A + PA(16:1(9Z)/16:1(9Z)); catalyst: 1-acyl-sn-glycerol-3-phosphate acyltransferase epsilon (AGPAT5)
4. Cytidine triphosphate + PA(16:1(9Z)/16:1(9Z)) => CDP-DG(16:1(9Z)/16:1(9Z)) + Pyrophosphate; catalyst: Phosphatidate cytidylyltransferase 2 (CDS2); EC 2.7.7.41
5. CDP-DG(16:1(9Z)/16:1(9Z)) + Glycerol 3-phosphate => Cytidine monophosphate + PGP(16:1(9Z)/16:1(9Z)); catalyst: CDP-diacylglycerol--glycerol-3-phosphate 3-phosphatidyltransferase, mitochondrial (PGS1); EC 2.7.8.5
6. PGP(16:1(9Z)/16:1(9Z)) + Water => PG(16:1(9Z)/16:1(9Z)) + Phosphate; catalyst: Phosphatidylglycerophosphatase and protein-tyrosine phosphatase 1 (PTPMT1)
7. PG(16:1(9Z)/16:1(9Z)) + CDP-DG(22:6(4Z,7Z,10Z,13Z,16Z,19Z)/16:0) => Cytidine monophosphate + CL(16:1(9Z)/16:1(9Z)/22:6(4Z,7Z,10Z,13Z,16Z,19Z)/16:0); catalyst: Cardiolipin synthase (CRLS1)

Linked pathways
Glycolysis via Dihydroxyacetone phosphate

References
PMID 16678169, PMID 21173190, PMID 22409430, PMID 18238778, PMID 16460752, PMID 24549054, PMID 7772607, PMID 14702039, PMID 17974005